One subsystem of m_model (jdtibochab/coralme-models), a genome-scale metabolic model of an organism or community that the file does not name: 8 reactions and 10 genes.

- N-Acetyl-D-muramoyl-L-alanine + H2O -> N-Acetyl-D-muramoate + L-Alanine in the cytosol. N-acetylmuramoyl-L-alanine amidase (EC 3.5.1.28), encoded by CLJU_c04820 or CLJU_c31080 or CLJU_c01880 or CLJU_c40480.
- H2O + two disacharide linked murein units, pentapeptide crosslinked tetrapeptide (A2pm->D-ala) (middle of chain) -> D-Alanine + two disacharide linked murein units, tetrapeptide corsslinked tetrapeptide (A2pm->D-ala) (middle of chain) in the extracellular space. murein D,D-carboxypeptidase (murein5px4p) (periplasm) (EC 3.4.16.4), encoded by CLJU_c11270 or CLJU_c14360.
- H2O + three disacharide linked murein units (pentapeptide crosslinked tetrapeptide (A2pm->D-ala) tetrapeptide corsslinked tetrapeptide (A2pm->D-ala)) (middle of chain) -> D-Alanine + three disacharide linked murein units (tetrapeptide crosslinked tetrapeptide (A2pm->D-ala) & tetrapeptide corsslinked tetrapeptide (A2pm->D-ala)) (middle of chain) in the extracellular space. murein D,D-carboxypeptidase (murein5px4px4p) (periplasm) (EC 3.4.16.4), encoded by CLJU_c11270 or CLJU_c14360.
- H2O + two linked disacharide pentapeptide murein units (uncrosslinked, middle of chain) -> D-Alanine + two linked disacharide pentapeptide and tetrapeptide murein units (uncrosslinked, middle of chain) in the extracellular space. murein D,D-carboxypeptidase (murein5p5p) (periplasm) (EC 3.4.16.4), encoded by CLJU_c11270 or CLJU_c14360.
- H2O + two linked disacharide pentapeptide and tetrapeptide murein units (uncrosslinked, middle of chain) -> D-Alanine + two linked disacharide tetrapeptide murein units (uncrosslinked, middle of chain) in the extracellular space. murein D,D-carboxypeptidase (murein5p4p) (periplasm) (EC 3.4.16.4), encoded by CLJU_c11270 or CLJU_c14360.
- H2O + two linked disacharide pentapeptide and tripeptide murein units (uncrosslinked, middle of chain) -> D-Alanine + two linked disacharide tetrapeptide and tripeptide murein units (uncrosslinked, middle of chain) in the extracellular space. murein D,D-carboxypeptidase (murein5p3p) (periplasm) (EC 3.4.16.4), encoded by CLJU_c11270 or CLJU_c14360.
- H2O + UDP-N-acetyl-D-glucosamine <-> N-Acetyl-D-mannosamine + H+ + UDP in the cytosol. UDP-N-acetyl-D-glucosamine 2-epimerase (Hydrolysis) (EC 3.2.1.183, 5.1.3.14, 5.1.3.7), encoded by CLJU_c02350 or CLJU_c34070.
- H2O + Undecaprenyl diphosphate -> H+ + Phosphate + Undecaprenyl phosphate in the extracellular space. undecaprenyl-diphosphatase (periplasm), encoded by CLJU_c15920 or CLJU_c06220.

Subsystem: Cell Wall and Capsule